Transport, extracellular in Lactobacillus casei 12A (part 2 of 2)
Subsystem of AGORA2 Lactobacillus casei 12A, a genome-scale metabolic model of Lactobacillus casei 12A, version 2.01. It holds 172 reactions and 179 genes.
Reactions are grouped by the subsystem they have in other AGORA2 strains.

78. H2O Transport via Diffusion (H2Ot)
   H2O [extracellular] ⇌ H2O [cytoplasm]

79. Heme transport via ABC system (HEMEti), EC 3.6.3.41
   ATP [cytoplasm] + H2O [cytoplasm] + Protoheme [extracellular] → ADP [cytoplasm] + H+ [cytoplasm] + Protoheme [cytoplasm] + phosphate [cytoplasm]

80. hexanesulfonate transport via ABC system (HEXSabc)
   ATP [cytoplasm] + H2O [cytoplasm] + hexanesulfonate [extracellular] → ADP [cytoplasm] + H+ [cytoplasm] + hexanesulfonate [cytoplasm] + phosphate [cytoplasm]
   Genes: P258_RS0107490 and unknown gene and P258_RS0107485

81. Mercury (Hg+2) ABC transporter (HG2abc)
   ATP [cytoplasm] + H2O [cytoplasm] + Hg2+ [cytoplasm] → ADP [cytoplasm] + H+ [cytoplasm] + Hg2+ [extracellular] + phosphate [cytoplasm]
   Genes: P258_RS0113370 or P258_RS0107440 or P258_RS0106265 or P258_RS0107220

82. Transport of L-Histidine by Y+ Transporter (HISCAT1)
   L-histidine [cytoplasm] ⇌ L-histidine [extracellular]
   Genes: 1051650.4.511_16.peg

83. Hydroxymethylpyrimidine transport via ABC (HMPyrABC)
   4-Amino-5-hydroxymethyl-2-methylpyrimidine [extracellular] + ATP [cytoplasm] + H2O [cytoplasm] → 4-Amino-5-hydroxymethyl-2-methylpyrimidine [cytoplasm] + ADP [cytoplasm] + H+ [cytoplasm] + phosphate [cytoplasm]
   Genes: 1051650.4.290_26.peg or 1051650.4.291_29.peg or 1051650.4.292_28.peg

84. L-isoleucine transport via ABC system (ILEabc)
   ATP [cytoplasm] + H2O [cytoplasm] + L-isoleucine [extracellular] → ADP [cytoplasm] + H+ [cytoplasm] + L-isoleucine [cytoplasm] + phosphate [cytoplasm]
   Genes: 1051650.4.240_22.peg or 1051650.4.241_23.peg or 1051650.4.242_26.peg or 1051650.4.243_25.peg or 1051650.4.244_24.peg

85. L-isoleucine reversible transport via proton symport (ILEt2r)
   H+ [extracellular] + L-isoleucine [extracellular] ⇌ H+ [cytoplasm] + L-isoleucine [cytoplasm]
   Genes: WP_003563527.1 or P258_RS0107425 or P258_RS0108700

86. Transport of L-Isoleucine  via Sodium Symport (ILEt4)
   L-isoleucine [extracellular] + Sodium [extracellular] → L-isoleucine [cytoplasm] + Sodium [cytoplasm]
   Genes: 1051650.4.225_27.peg or 1051650.4.472_27.peg

87. Transport of Inositol via Proton Symport (INSTt2r), EC 2.6.1.42
   H+ [extracellular] + myo-inositol [extracellular] ⇌ H+ [cytoplasm] + myo-inositol [cytoplasm]
   Genes: P258_RS0108060 or P258_RS0103200 or P258_RS0100610

88. isethionate transport via ABC system (ISETACabc)
   ATP [cytoplasm] + H2O [cytoplasm] + Isethionic acid [extracellular] → ADP [cytoplasm] + H+ [cytoplasm] + Isethionic acid [cytoplasm] + phosphate [cytoplasm]
   Genes: P258_RS0107485 and P258_RS0107490 and unknown gene

89. lactose transport via ABC system (import) (LCTSabc)
   ATP [cytoplasm] + H2O [cytoplasm] + Lactose [extracellular] → ADP [cytoplasm] + H+ [cytoplasm] + Lactose [cytoplasm] + phosphate [cytoplasm]

90. L-cysteate transport via ABC system (LCYSTabc)
   L-cysteate(1-) [extracellular] + ATP [cytoplasm] + H2O [cytoplasm] → L-cysteate(1-) [cytoplasm] + ADP [cytoplasm] + H+ [cytoplasm] + phosphate [cytoplasm]
   Genes: P258_RS0107490 and unknown gene and P258_RS0107485

91. L-leucine transport via ABC system (LEUabc)
   ATP [cytoplasm] + H2O [cytoplasm] + L-leucine [extracellular] → ADP [cytoplasm] + H+ [cytoplasm] + L-leucine [cytoplasm] + phosphate [cytoplasm]
   Genes: 1051650.4.240_22.peg or 1051650.4.241_23.peg or 1051650.4.242_26.peg or 1051650.4.243_25.peg or 1051650.4.244_24.peg

92. L-leucine reversible transport via proton symport (LEUt2r)
   H+ [extracellular] + L-leucine [extracellular] ⇌ H+ [cytoplasm] + L-leucine [cytoplasm]
   Genes: WP_003563527.1 or P258_RS0108700 or P258_RS0107425

93. Transport of L-Leucine via Sodium Symport (LEUt4)
   L-leucine [extracellular] + Sodium [extracellular] → L-leucine [cytoplasm] + Sodium [cytoplasm]
   Genes: 1051650.4.225_27.peg or 1051650.4.472_27.peg

94. L-lysine reversible transport via proton symport (LYSt2r)
   H+ [extracellular] + L-lysine [extracellular] ⇌ H+ [cytoplasm] + L-lysine [cytoplasm]
   Genes: 1051650.4.2785_25.peg

95. L-Lactate Reversible Transport via Proton Symport (L_LACt2r)
   H+ [extracellular] + L-lactate [extracellular] ⇌ H+ [cytoplasm] + L-lactate [cytoplasm]

96. maltohexaose transport via ABC system (MALTHXabc)
   ATP [cytoplasm] + H2O [cytoplasm] + Maltohexaose [extracellular] → ADP [cytoplasm] + H+ [cytoplasm] + Maltohexaose [cytoplasm] + phosphate [cytoplasm]
   Genes: P258_RS0108025 or P258_RS0108020 or P258_RS0111130 or P258_RS0108030

97. Maltotriose transport via ABC system (MALTTRabc), EC 3.6.3
   ATP [cytoplasm] + H2O [cytoplasm] + maltotriose [extracellular] → ADP [cytoplasm] + H+ [cytoplasm] + maltotriose [cytoplasm] + phosphate [cytoplasm]
   Genes: P258_RS0108025 and P258_RS0108030 and P258_RS0108020 and P258_RS0111130

98. maltose transport via ABC system (MALTabc), EC 3.6.3.19
   ATP [cytoplasm] + H2O [cytoplasm] + Maltose [extracellular] → ADP [cytoplasm] + H+ [cytoplasm] + Maltose [cytoplasm] + phosphate [cytoplasm]
   Genes: P258_RS0111130 or P258_RS0108040 or P258_RS0111130 or (P258_RS0108025 and P258_RS0108030 and P258_RS0108020)

99. maltose transport via PEP:Pyr PTS (MALTpts)
   Maltose [extracellular] + Phosphoenolpyruvate [cytoplasm] → Maltose 6-phosphate [cytoplasm] + Pyruvate [cytoplasm]
   Genes: unknown gene and P258_RS0114585 and P258_RS0114585 and P258_RS0100605

100. mannotriose transport via ABC transporter (MANTRabc)
   ATP [cytoplasm] + H2O [cytoplasm] + mannotriose (beta-1,4) [extracellular] → ADP [cytoplasm] + H+ [cytoplasm] + mannotriose (beta-1,4) [cytoplasm] + phosphate [cytoplasm]

101. D-mannose transport via PEP:Pyr PTS (MANpts)
   D-Mannose [extracellular] + Phosphoenolpyruvate [cytoplasm] → D-Mannose 6-phosphate [cytoplasm] + Pyruvate [cytoplasm]
   Genes: P258_RS0112220 or P258_RS0114915 or ((P258_RS0111100 or P258_RS0112230 or P258_RS0114390) and P258_RS0114910 and (P258_RS0108530 or P258_RS0114390 or P258_RS0112230) and P258_RS0100605 and unknown gene)

102. Melibiose transport in via symport, reversible (MELIBt2r)
   H+ [extracellular] + Melibiose [extracellular] ⇌ H+ [cytoplasm] + Melibiose [cytoplasm]
   Genes: P258_RS0106830

103. L-methionyl-L-alanine transport via ABC system (METALAabc)
   ATP [cytoplasm] + H2O [cytoplasm] + L-methionyl-L-alanine [extracellular] → ADP [cytoplasm] + H+ [cytoplasm] + L-methionyl-L-alanine [cytoplasm] + phosphate [cytoplasm]
   Genes: P258_RS0109045 or P258_RS0109975 or P258_RS0109055 or P258_RS0109965 or P258_RS0115080 or P258_RS0109050 or P258_RS0109980 or P258_RS0105350 or P258_RS0110980 or P258_RS0109960 or P258_RS0109065 or P258_RS0104005 or P258_RS0114135

104. D-methionine transport via ABC system (METDabc)
   ATP [cytoplasm] + H2O [cytoplasm] + D-Methionine [extracellular] → ADP [cytoplasm] + H+ [cytoplasm] + D-Methionine [cytoplasm] + phosphate [cytoplasm]
   Genes: P258_RS0110425 and (P258_RS0114165 or P258_RS0110415 or P258_RS0114800) and unknown gene

105. L-methionine S-oxide transport via ABC system (METSOX1abc)
   ATP [cytoplasm] + H2O [cytoplasm] + L-Methionine Sulfoxide [extracellular] → ADP [cytoplasm] + H+ [cytoplasm] + L-Methionine Sulfoxide [cytoplasm] + phosphate [cytoplasm]
   Genes: (P258_RS0114165 or P258_RS0110415 or P258_RS0114800) and P258_RS0110425 and unknown gene

106. L-methionine R-oxide transport via ABC system (METSOX2abc)
   ATP [cytoplasm] + H2O [cytoplasm] + L-methionine-R-sulfoxide [extracellular] → ADP [cytoplasm] + H+ [cytoplasm] + L-methionine-R-sulfoxide [cytoplasm] + phosphate [cytoplasm]
   Genes: unknown gene and P258_RS0110425 and (P258_RS0114165 or P258_RS0110415 or P258_RS0114800)

107. L-methionine transport via ABC system (METabc)
   ATP [cytoplasm] + H2O [cytoplasm] + L-methionine [extracellular] → ADP [cytoplasm] + H+ [cytoplasm] + L-methionine [cytoplasm] + phosphate [cytoplasm]
   Genes: 1051650.4.1128_25.peg or 1051650.4.1130_25.peg or 1051650.4.1131_23.peg or 1051650.4.1132_24.peg or 1051650.4.350_26.peg or 1051650.4.351_27.peg or 1051650.4.352_28.peg or 1051650.4.404_25.peg or 1051650.4.580_23.peg

108. Menaquinone secretion (menaquinone 7) (MK7te)
   Menaquinone 7 [extracellular] → Menaquinone 7 [cytoplasm]

109. mannitol transport via PEP:Pyr PTS (MNLpts)
   D-Mannitol [extracellular] + Phosphoenolpyruvate [cytoplasm] → D-Mannitol 1-phosphate [cytoplasm] + Pyruvate [cytoplasm]
   Genes: P258_RS0107900 and unknown gene and P258_RS0107890 and P258_RS0107900 and P258_RS0100605

110. manganese transport via ABC system (MNabc), EC 3.6.3.35
   ATP [cytoplasm] + H2O [cytoplasm] + Mn2+ [extracellular] → ADP [cytoplasm] + H+ [cytoplasm] + Mn2+ [cytoplasm] + phosphate [cytoplasm]
   Genes: unknown gene and P258_RS0103155 and P258_RS0103160 and P258_RS0103165

111. manganese transport in via proton symport (MNt2)
   H+ [extracellular] + Mn2+ [extracellular] → H+ [cytoplasm] + Mn2+ [cytoplasm]
   Genes: P258_RS0111915 or P258_RS0107105

112. MOPS transport via ABC system (MOPSabc)
   ATP [cytoplasm] + H2O [cytoplasm] + 3-(n-Morpholino)Propanesulfonic Acid [extracellular] → ADP [cytoplasm] + H+ [cytoplasm] + 3-(n-Morpholino)Propanesulfonic Acid [cytoplasm] + phosphate [cytoplasm]
   Genes: P258_RS0107485 and P258_RS0107490 and unknown gene

113. methanesulfonate transport via ABC system (periplasm) (MSO3abc)
   ATP [cytoplasm] + H2O [cytoplasm] + methanesulfonate [extracellular] → ADP [cytoplasm] + H+ [cytoplasm] + methanesulfonate [cytoplasm] + phosphate [cytoplasm]
   Genes: P258_RS0107485 and unknown gene and P258_RS0107490

114. Transport of Thf, Extracellular (MTHFTe)
   5-Methyltetrahydrofolate [cytoplasm] → 5-Methyltetrahydrofolate [extracellular]

115. Nicotinic acid transport by proton symport reversible (NACt2r)
   H+ [cytoplasm] + Nicotinate [cytoplasm] ⇌ H+ [extracellular] + Nicotinate [extracellular]

116. Sodium Proton Antiporter (H:Na Is 1:1) (NAt3_1)
   H+ [extracellular] + Sodium [cytoplasm] ⇌ H+ [cytoplasm] + Sodium [extracellular]
   Genes: P258_RS0109470 or (P258_RS0109470 and unknown gene)

117. Nicotinamide transport by proton symport reversible (NCAMt2r)
   H+ [cytoplasm] + Nicotinamide [cytoplasm] ⇌ H+ [extracellular] + Nicotinamide [extracellular]

118. Transport of Ammonium ion (NH4tb), EC 3.2.1.18
   Ammonium [extracellular] ⇌ Ammonium [cytoplasm]

119. O2 transport in via diffusion (O2t5i)
   O2 [extracellular] → O2 [cytoplasm]

120. Orotate Transporter (OROte)
   H+ [extracellular] + Orotate [extracellular] → H+ [cytoplasm] + Orotate [cytoplasm]

121. Lead (Pb+2) ABC transporter (PBt)
   ATP [cytoplasm] + H2O [cytoplasm] + Lead [cytoplasm] → ADP [cytoplasm] + H+ [cytoplasm] + Lead [extracellular] + phosphate [cytoplasm]
   Genes: P258_RS0107220 or P258_RS0106265 or P258_RS0107440 or P258_RS0113370

122. L-phenylalanine reversible transport via proton symport (PHEt2r)
   H+ [extracellular] + L-phenylalanine [extracellular] ⇌ H+ [cytoplasm] + L-phenylalanine [cytoplasm]

123. phosphate transport via ABC system (PIabc), EC 3.6.3.27
   ATP [cytoplasm] + H2O [cytoplasm] + phosphate [extracellular] → ADP [cytoplasm] + H+ [cytoplasm] + 2 phosphate [cytoplasm]
   Genes: P258_RS0102070 and (P258_RS0102065 or P258_RS0101100) and P258_RS0102075 and (P258_RS0102080 or P258_RS0102085)

124. Pantothenate transport via ECF transporter (PNTOabc)
   ATP [cytoplasm] + H2O [cytoplasm] + (R)-Pantothenate [extracellular] → ADP [cytoplasm] + H+ [cytoplasm] + phosphate [cytoplasm] + (R)-Pantothenate [cytoplasm]

125. L-proline transport via ABC system (PROabc)
   ATP [cytoplasm] + H2O [cytoplasm] + L-proline [extracellular] → ADP [cytoplasm] + H+ [cytoplasm] + phosphate [cytoplasm] + L-proline [cytoplasm]
   Genes: P258_RS0115330 or P258_RS0107715 or P258_RS0107710

126. Putrescine-ABC transport (PTRCabc), EC 3.6.3.31
   ATP [cytoplasm] + H2O [cytoplasm] + Putrescine [extracellular] → ADP [cytoplasm] + H+ [cytoplasm] + phosphate [cytoplasm] + Putrescine [cytoplasm]
   Genes: unknown gene and P258_RS0106425 and P258_RS0106420 and unknown gene and P258_RS0112595 and P258_RS0112590 and unknown gene

127. Pyridoxamine transport via ECF transporter (PYDAMabc)
   ATP [cytoplasm] + H2O [cytoplasm] + Pyridoxamine [extracellular] → ADP [cytoplasm] + H+ [cytoplasm] + phosphate [cytoplasm] + Pyridoxamine [cytoplasm]

128. Pyridoxine transport via ECF transporter (PYDXNabc)
   ATP [cytoplasm] + H2O [cytoplasm] + Pyridoxine [extracellular] → ADP [cytoplasm] + H+ [cytoplasm] + phosphate [cytoplasm] + Pyridoxine [cytoplasm]
   Genes: 1051650.4.487_17.peg

129. Pyridoxal transport via ECF transporter (PYDXabc)
   ATP [cytoplasm] + H2O [cytoplasm] + Pyridoxal [extracellular] → ADP [cytoplasm] + H+ [cytoplasm] + phosphate [cytoplasm] + Pyridoxal [cytoplasm]

130. Ubiquinone-8 uptake via ABC transporter (Q8abc)
   ATP [cytoplasm] + H2O [cytoplasm] + Ubiquinone-8 [extracellular] → ADP [cytoplasm] + H+ [cytoplasm] + phosphate [cytoplasm] + Ubiquinone-8 [cytoplasm]

131. riboflavin transport in via proton symport reversible (RIBFLVt2r)
   H+ [extracellular] + Riboflavin [extracellular] ⇌ H+ [cytoplasm] + Riboflavin [cytoplasm]

132. Riboflavin Transport (ATP Dependent) (RIBFLVt3)
   ATP [cytoplasm] + H2O [cytoplasm] + Riboflavin [extracellular] → ADP [cytoplasm] + H+ [cytoplasm] + phosphate [cytoplasm] + Riboflavin [cytoplasm]
   Genes: 1051650.4.1312.peg

133. salicin transport via PEP:Pyr PTS (SALCpts)
   Phosphoenolpyruvate [cytoplasm] + Salicin [extracellular] → Pyruvate [cytoplasm] + Salicin 6-phosphate [cytoplasm]
   Genes: P258_RS0100605 and (P258_RS0114220 or P258_RS0115575) and (P258_RS0114220 or P258_RS0115575) and unknown gene and (P258_RS0114220 or P258_RS0115575)

134. D sorbitol transport via PEPPyr PTS (SBTpts)
   Phosphoenolpyruvate [cytoplasm] + D-glucitol [extracellular] → Pyruvate [cytoplasm] + D-Sorbitol 6-phosphate [cytoplasm]
   Genes: unknown gene and P258_RS0103665 and P258_RS0103655 and P258_RS0100605 and P258_RS0103660

135. L-serine reversible transport via proton symport (SERt2r)
   H+ [extracellular] + L-serine [extracellular] ⇌ H+ [cytoplasm] + L-serine [cytoplasm]
   Genes: P258_RS0102970

136. sulfate transport in via proton symport (SO4t2)
   H+ [extracellular] + sulfate [extracellular] ⇌ H+ [cytoplasm] + sulfate [cytoplasm]

137. spermidine transport via ABC system (SPMDabc), EC 3.6.3.31
   ATP [cytoplasm] + H2O [cytoplasm] + Spermidine [extracellular] → ADP [cytoplasm] + H+ [cytoplasm] + phosphate [cytoplasm] + Spermidine [cytoplasm]
   Genes: unknown gene and P258_RS0112590 and P258_RS0112595 and unknown gene and P258_RS0106425 and P258_RS0106420 and unknown gene

138. stachyose transport via ABC system (import) (STYSabc)
   ATP [cytoplasm] + H2O [cytoplasm] + Stachyose [extracellular] → ADP [cytoplasm] + H+ [cytoplasm] + phosphate [cytoplasm] + Stachyose [cytoplasm]

139. succinate transport via proton symport (SUCCt2r)
   H+ [extracellular] + Succinate [extracellular] ⇌ H+ [cytoplasm] + Succinate [cytoplasm]

140. sucrose transport via PEP:Pyr PTS (SUCpts), EC 2.7.1.69
   Phosphoenolpyruvate [cytoplasm] + Sucrose [extracellular] → Pyruvate [cytoplasm] + Sucrose 6-phosphate [cytoplasm]
   Genes: unknown gene and P258_RS0114370 and P258_RS0114370 and P258_RS0100605

141. sulfoacetate transport via ABC system (SULFACabc)
   ATP [cytoplasm] + H2O [cytoplasm] + sulfoacetate [extracellular] → ADP [cytoplasm] + H+ [cytoplasm] + phosphate [cytoplasm] + sulfoacetate [cytoplasm]
   Genes: unknown gene and P258_RS0107490 and P258_RS0107485

142. D-Tagatose transport via ABC system (TAGATabc)
   ATP [cytoplasm] + H2O [cytoplasm] + D-tagatose [extracellular] → ADP [cytoplasm] + H+ [cytoplasm] + phosphate [cytoplasm] + D-tagatose [cytoplasm]

143. taurine transport via ABC system (TAURabc), EC 3.6.3.36
   ATP [cytoplasm] + H2O [cytoplasm] + Taurine [extracellular] → ADP [cytoplasm] + H+ [cytoplasm] + phosphate [cytoplasm] + Taurine [cytoplasm]
   Genes: (P258_RS0107490 and unknown gene and P258_RS0107485) or P258_RS0107470 or P258_RS0105550 or P258_RS0105545

144. Tetrahydrofolate secretion (THFte)
   5,6,7,8-Tetrahydrofolate [cytoplasm] → 5,6,7,8-Tetrahydrofolate [extracellular]

145. L-threonine reversible transport via proton symport (THRt2r)
   H+ [extracellular] + L-threonine [extracellular] ⇌ H+ [cytoplasm] + L-threonine [cytoplasm]

146. trehalose transport via PEP:Pyr PTS (TREpts), EC 2.7.1.69
   Phosphoenolpyruvate [cytoplasm] + Trehalose [extracellular] → Pyruvate [cytoplasm] + alpha,alpha-Trehalose 6-phosphate [cytoplasm]
   Genes: P258_RS0100605 and P258_RS0110455 and P258_RS0110455 and unknown gene

147. L-tryptophan reversible transport via proton symport (TRPt2r)
   H+ [extracellular] + L-tryptophan [extracellular] ⇌ H+ [cytoplasm] + L-tryptophan [cytoplasm]

148. L-tyrosine reversible transport via proton symport (TYRt2r)
   H+ [extracellular] + L-tyrosine [extracellular] ⇌ H+ [cytoplasm] + L-tyrosine [cytoplasm]

149. uracil transport in via proton symport (URAt2)
   H+ [extracellular] + uracil [extracellular] → H+ [cytoplasm] + uracil [cytoplasm]
   Genes: P258_RS0104100

150. Urea Transport via Facilitate Diffusion (UREAt)
   Urea [extracellular] ⇌ Urea [cytoplasm]

151. L-valine transport via ABC system (VALabc)
   ATP [cytoplasm] + H2O [cytoplasm] + L-valine [extracellular] → ADP [cytoplasm] + H+ [cytoplasm] + phosphate [cytoplasm] + L-valine [cytoplasm]
   Genes: 1051650.4.240_22.peg or 1051650.4.241_23.peg or 1051650.4.242_26.peg or 1051650.4.243_25.peg or 1051650.4.244_24.peg

152. L-valine reversible transport via proton symport (VALt2r)
   H+ [extracellular] + L-valine [extracellular] ⇌ H+ [cytoplasm] + L-valine [cytoplasm]
   Genes: P258_RS0107425 or P258_RS0108700 or WP_003563527.1

153. L-Valine Transport in via Sodium Symport (VALt4)
   Sodium [extracellular] + L-valine [extracellular] → Sodium [cytoplasm] + L-valine [cytoplasm]
   Genes: 1051650.4.225_27.peg or 1051650.4.472_27.peg

154. xanthine transport in via proton symport (XANt2)
   H+ [extracellular] + Xanthine [extracellular] → H+ [cytoplasm] + Xanthine [cytoplasm]
   Genes: 1051650.4.1867.peg

155. Major Facilitator(MFS) TCDB:2.A.1.14.6 (r2137)
   Chloride [extracellular] ⇌ Chloride [cytoplasm]

156. 7-Aminoclonazepam transport, reversible, hypothetical reaction (t7ACZP)
   7-Aminoclonazepam [extracellular] ⇌ 7-Aminoclonazepam [cytoplasm]

157. 7-Amino Nitrozepam transport, reversible, hypothetical reaction (tANZP)
   7-Amino Nitrozepam [extracellular] ⇌ 7-Amino Nitrozepam [cytoplasm]

158. Chloramphenicol transport, reversible, hypothetical reaction (tCAP)
   Chloramphenicol [extracellular] ⇌ Chloramphenicol [cytoplasm]

159. Clonazepam transport, reversible, hypothetical reaction (tCZP)
   Clonazepam [extracellular] ⇌ Clonazepam [cytoplasm]

160. Nitrosochloramphenicol transport, reversible, hypothetical reaction (tNCAP)
   Nitrosochloramphenicol [extracellular] ⇌ Nitrosochloramphenicol [cytoplasm]

161. Nitrazepam transport, reversible, hypothetical reaction (tNZP)
   Nitrazepam, Benzalin, Neozepam [extracellular] ⇌ Nitrazepam, Benzalin, Neozepam [cytoplasm]

162. Copper transport via ABC system (Cuabc), EC 3.6.3.4
   ATP [cytoplasm] + Cu2+ [extracellular] + H2O [cytoplasm] → ADP [cytoplasm] + Cu2+ [cytoplasm] + H+ [cytoplasm] + phosphate [cytoplasm]
   Genes: P258_RS0107440 or P258_RS0106265 or P258_RS0107220 or P258_RS0113370 or WP_003565964.1

163. Copper export via ATPase (Cut1), EC 3.6.3, 3.6.3.4
   ATP [cytoplasm] + Cu2+ [cytoplasm] + H2O [cytoplasm] → ADP [cytoplasm] + Cu2+ [extracellular] + H+ [cytoplasm] + phosphate [cytoplasm]
   Genes: P258_RS0106265 or P258_RS0107220 or P258_RS0107440 or WP_003565964.1 or P258_RS0113370

164. Folate Transport by ABCa11 (FOLABCCte)
   ATP [cytoplasm] + Folate [cytoplasm] + H2O [cytoplasm] → ADP [cytoplasm] + Folate [extracellular] + H+ [cytoplasm] + phosphate [cytoplasm]
   Genes: 1051650.4.2177_25.peg

165. Folate transport via ECF transporter (FOLabc)
   ATP [cytoplasm] + Folate [extracellular] + H2O [cytoplasm] → ADP [cytoplasm] + Folate [cytoplasm] + H+ [cytoplasm] + phosphate [cytoplasm]

166. Folate secretion (FOLte)
   Folate [cytoplasm] → Folate [extracellular]

167. magnesium transport via ABC system (MG2abc), EC 3.6.3.2
   ATP [cytoplasm] + H2O [cytoplasm] + magnesium [extracellular] → ADP [cytoplasm] + H+ [cytoplasm] + magnesium [cytoplasm] + phosphate [cytoplasm]

168. magnesium transport in/out via permease (no H+) (MGt5)
   magnesium [cytoplasm] ⇌ magnesium [extracellular]
   Genes: WP_003564155.1 or P258_RS0112350 or P258_RS0102505 or P258_RS0101655

169. D-ribose transport out via ABC system (RIBABCte)
   ATP [cytoplasm] + H2O [cytoplasm] + D-ribose [cytoplasm] → ADP [cytoplasm] + H+ [cytoplasm] + phosphate [cytoplasm] + D-ribose [extracellular]
   Genes: unknown gene and P258_RS0114050 and P258_RS0114055 and P258_RS0107685

170. D-ribose transport via ABC system (RIBabc), EC 3.6.3.17
   ATP [cytoplasm] + H2O [cytoplasm] + D-ribose [extracellular] → ADP [cytoplasm] + H+ [cytoplasm] + phosphate [cytoplasm] + D-ribose [cytoplasm]
   Genes: P258_RS0114050 and unknown gene and P258_RS0114055 and P258_RS0107685

171. thiamine transport via ABC system (THMabc)
   ATP [cytoplasm] + H2O [cytoplasm] + Thiamin [extracellular] → ADP [cytoplasm] + H+ [cytoplasm] + phosphate [cytoplasm] + Thiamin [cytoplasm]
   Genes: 1051650.4.1624.peg

172. Thiamine export via diffusion (THMte)
   Thiamin [cytoplasm] → Thiamin [extracellular]